unknown_taxon_SEED_model (freiburgermsu/CommScores): Citrate cycle (TCA cycle)
Organism: an organism or community that the file does not name
11 reactions and 24 genes.
The model file names no subsystems; reactions are grouped by the subsystem or pathway that their identifiers have in BiGG, VMH, KEGG or MetaCyc, so a group may be only a fragment of its pathway.

reaction | equation | compartment | EC | gene rule | PMID
(S)-malate:NAD+ oxidoreductase | NAD + L-Malate ⇌ NADH + Oxaloacetate + H+ | cytosol | 1.1.1.299, 1.1.1.37 | PAl_S11_assembly.RAST.CDS.4676 or PAl_S11_assembly.RAST.CDS.4676_mRNA | -
acetyl CoA oxaloacetate C acetyltransferase thioester hydrolysing | H2O + Acetyl-CoA + Oxaloacetate → CoA + H+ + Citrate | cytosol | 2.3.3.1, 2.3.3.16, 2.3.3.3 | PAl_S11_assembly.RAST.CDS.320 or PAl_S11_assembly.RAST.CDS.320_mRNA | -
citrate hydro lyase cis aconitate forming | Citrate ⇌ H2O + cis-Aconitate | cytosol | 4.2.1.3, 4.2.1.4 | (PAl_S11_assembly.RAST.CDS.4214 or PAl_S11_assembly.RAST.CDS.4214_mRNA) or (PAl_S11_assembly.RAST.CDS.933 or PAl_S11_assembly.RAST.CDS.933_mRNA) | -
isocitrate hydro lyase cis aconitate forming | Isocitrate ⇌ H2O + cis-Aconitate | cytosol | 4.2.1.3 | (PAl_S11_assembly.RAST.CDS.4214 or PAl_S11_assembly.RAST.CDS.4214_mRNA) or (PAl_S11_assembly.RAST.CDS.933 or PAl_S11_assembly.RAST.CDS.933_mRNA) | -
Succinate:CoA ligase (ADP-forming) | ATP + CoA + Succinate ⇌ ADP + Phosphate + Succinyl-CoA | cytosol | 6.2.1.5 | (PAl_S11_assembly.RAST.CDS.328 or PAl_S11_assembly.RAST.CDS.328_mRNA) and (PAl_S11_assembly.RAST.CDS.329 or PAl_S11_assembly.RAST.CDS.329_mRNA) | -
succinyl-CoA:enzyme N6-(dihydrolipoyl)lysine S-succinyltransferase | Succinyl-CoA + Dihydrolipoamide ⇌ CoA + S-Succinyldihydrolipoamide | cytosol | 2.3.1.61 | PAl_S11_assembly.RAST.CDS.327 or PAl_S11_assembly.RAST.CDS.327_mRNA | -
3-Carboxy-1-hydroxypropyl-ThPP:lipoamde | Lipoamide + 3-Carboxy-1-hydroxypropyl-ThPP ⇌ TPP + S-Succinyldihydrolipoamide | cytosol | 1.2.4.2 | PAl_S11_assembly.RAST.CDS.2831 or PAl_S11_assembly.RAST.CDS.2831_mRNA or PAl_S11_assembly.RAST.CDS.326 or PAl_S11_assembly.RAST.CDS.326_mRNA | -
2-Oxoglutarate:Thiamin diphosphate 2-oxidoreductase(decarboxylating | 2-Oxoglutarate + TPP + H+ → CO2 + 3-Carboxy-1-hydroxypropyl-ThPP | cytosol | 1.2.4.2 | PAl_S11_assembly.RAST.CDS.2831 or PAl_S11_assembly.RAST.CDS.2831_mRNA or PAl_S11_assembly.RAST.CDS.326 or PAl_S11_assembly.RAST.CDS.326_mRNA | -
S malate hydro lyase fumarate forming | L-Malate ⇌ H2O + Fumarate | cytosol | 4.2.1.2 | (PAl_S11_assembly.RAST.CDS.3089 or PAl_S11_assembly.RAST.CDS.3089_mRNA) or (PAl_S11_assembly.RAST.CDS.1885 or PAl_S11_assembly.RAST.CDS.1885_mRNA) | -
Isocitrate:NADP+ oxidoreductase (decarboxylating) | NADP + Isocitrate ⇌ NADPH + H+ + Oxalosuccinate | cytosol | 1.1.1.42 | PAl_S11_assembly.RAST.CDS.3537 or PAl_S11_assembly.RAST.CDS.3537_mRNA | -
oxalosuccinate carboxy lyase 2 oxoglutarate forming | H+ + Oxalosuccinate → CO2 + 2-Oxoglutarate | cytosol | 1.1.1.42, 4.1.1.- | PAl_S11_assembly.RAST.CDS.3537 or PAl_S11_assembly.RAST.CDS.3537_mRNA | -